Thiamine metabolism - Helicobacter pylori J99
KEGG pathway hpj00730
Organism: Helicobacter pylori J99 (Prokaryotes > Bacteria > Campylobacterota > Helicobacter)
Genes are placed on KEGG's reference pathway by orthology. The organism may not use every step.
Class: Metabolism > Metabolism of cofactors and vitamins

## Thiamine salvage pathway, HMP/HET => TMP (module M00899, complete in this genome)
1) 5-(2-Hydroxyethyl)-4-methylthiazole => 4-Methyl-5-(2-phosphooxyethyl)thiazole. ATP + 5-(2-Hydroxyethyl)-4-methylthiazole <=> ADP + 4-Methyl-5-(2-phosphooxyethyl)thiazole (R04448, EC 2.7.1.50). Catalysed by hydroxyethylthiazole kinase: thiM (jhp_0783).
2) New starting compound: 4-Amino-5-hydroxymethyl-2-methylpyrimidine => 4-Amino-2-methyl-5-(phosphooxymethyl)pyrimidine. ATP + 4-Amino-5-hydroxymethyl-2-methylpyrimidine <=> ADP + 4-Amino-2-methyl-5-(phosphooxymethyl)pyrimidine (R03471, EC 2.7.1.49). Catalysed by hydroxymethylpyrimidine/phosphomethylpyrimidine kinase: thiD (jhp_0782).
3) 4-Amino-2-methyl-5-(phosphooxymethyl)pyrimidine => 4-Amino-5-hydroxymethyl-2-methylpyrimidine diphosphate. ATP + 4-Amino-2-methyl-5-(phosphooxymethyl)pyrimidine <=> ADP + 4-Amino-5-hydroxymethyl-2-methylpyrimidine diphosphate (R04509, EC 2.7.4.7). Catalysed by hydroxymethylpyrimidine/phosphomethylpyrimidine kinase: thiD.
4) 4-Amino-5-hydroxymethyl-2-methylpyrimidine diphosphate + 4-Methyl-5-(2-phosphooxyethyl)thiazole => Thiamin monophosphate. 4-Amino-5-hydroxymethyl-2-methylpyrimidine diphosphate + 4-Methyl-5-(2-phosphooxyethyl)thiazole <=> Diphosphate + Thiamin monophosphate (R03223, EC 2.5.1.3). Catalysed by thiamine-phosphate pyrophosphorylase: thiE (jhp_0781).

## Further reactions
  4-Amino-5-hydroxymethyl-2-methylpyrimidine diphosphate + 2-(2-Carboxy-4-methylthiazol-5-yl)ethyl phosphate => Thiamin monophosphate. 4-Amino-5-hydroxymethyl-2-methylpyrimidine diphosphate + 2-(2-Carboxy-4-methylthiazol-5-yl)ethyl phosphate <=> Thiamin monophosphate + Diphosphate + CO2 (R10712, EC 2.5.1.3). Catalysed by thiamine-phosphate pyrophosphorylase: thiE.
  Thiamine => Thiamin diphosphate. ATP + Thiamine <=> AMP + Thiamin diphosphate (R00619, EC 2.7.6.2). Catalysed by thiamine pyrophosphokinase: jhp_1211.
  Thiamin diphosphate => Thiamin triphosphate. Thiamin diphosphate + ADP <=> Thiamin triphosphate + AMP (R11319, EC 2.7.4.3). Catalysed by adenylate kinase: adk (jhp_0561).
  Thiamine => 4-Amino-5-hydroxymethyl-2-methylpyrimidine + 5-(2-Hydroxyethyl)-4-methylthiazole. Thiamine + H2O <=> 4-Amino-5-hydroxymethyl-2-methylpyrimidine + 5-(2-Hydroxyethyl)-4-methylthiazole + H+ (R02133, EC 3.5.99.2). Catalysed by thiaminase (transcriptional activator TenA): jhp_1207.
  4-Amino-5-aminomethyl-2-methylpyrimidine => 4-Amino-5-hydroxymethyl-2-methylpyrimidine. 4-Amino-5-aminomethyl-2-methylpyrimidine + H2O <=> 4-Amino-5-hydroxymethyl-2-methylpyrimidine + Ammonia (R09993, EC 3.5.99.2). Catalysed by thiaminase (transcriptional activator TenA): jhp_1207.
  D-Glyceraldehyde 3-phosphate + Pyruvate => 1-Deoxy-D-xylulose 5-phosphate. Pyruvate + D-Glyceraldehyde 3-phosphate <=> 1-Deoxy-D-xylulose 5-phosphate + CO2 (R05636, EC 2.2.1.7). Catalysed by 1-deoxy-D-xylulose-5-phosphate synthase: dxs (jhp_0328).
  [Enzyme]-cysteine + L-Cysteine => [Enzyme]-S-sulfanylcysteine. [Enzyme]-cysteine + L-Cysteine <=> [Enzyme]-S-sulfanylcysteine + L-Alanine (R07460, EC 2.8.1.7). Catalysed by cysteine desulfurase: jhp_0206.

## Modules complete in this genome
  Thiamine salvage pathway, HMP/HET => TMP (M00899)
